Organism: Homo sapiens
Category: Metabolic

Summary:
A triglyceride (TG, triacylglycerol, TAG, or triacylglyceride) is an ester derived from glycerol and three fatty acids. Triglycerides are the main constituents of body fat in humans and other animals, as well as vegetable fat. They are also present in the blood to enable the bidirectional transference of adipose fat and blood glucose from the liver, and are a major component of human skin oils. (Wikipedia) De novo biosynthesis of triglycerides is also known as the phosphatidic acid pathway, and it is mainly associated with the liver and adipose tissue. All membrane-localized enzymes are coloured dark green in the image. First, dihydroxyacetone phosphate (or glycerone phosphate) from glycolysis is used by the cytosolic enzyme glycerol-3-phosphate dehydrogenase [NAD(+)] to synthesize sn-glycerol 3-phosphate. Second, the mitochondrial outer membrane enzyme glycerol-3-phosphate acyltransferase esterifies an acyl-group to the sn-1 position of sn-glycerol 3-phosphate to form 1-acyl-sn-glycerol 3-phosphate (lysophosphatidic acid or LPA). The next three steps are localized to the endoplasmic reticulum membrane. The enzyme 1-acyl-sn-glycerol-3-phosphate acyltransferase converts LPA into phosphatidic acid (1,2-diacyl-sn-glycerol 3-phosphate) by esterifying an acyl-group to the sn-2 position of the glycerol backbone. Next, magnesium-dependent phosphatidate phosphatase catalyzes the conversion of phosphatidic acid into diacylglycerol. Last, the enzyme diacylglycerol O-acyltransferase synthesizes triacylglycerol from diacylglycerol and a fatty acyl-CoA.

Proteins:
Glycerol-3-phosphate acyltransferase 1, mitochondrial (GPAM, Q9HCL2); Glycerol-3-phosphate dehydrogenase [NAD(+)], cytoplasmic (GPD1, P21695); 1-acyl-sn-glycerol-3-phosphate acyltransferase alpha (AGPAT1, Q99943); Diacylglycerol O-acyltransferase 1 (DGAT1, O75907); Phosphatidate phosphatase LPIN1 (LPIN1, Q14693)

Metabolites:
Coenzyme A; DG(i-24:0/15:0/0:0); Dihydroxyacetone phosphate; Glycerol 3-phosphate; Hydrogen Ion; Isotetracosanoyl-CoA; Isotetradecanoyl-CoA; LPA(i-24:0/0:0); NAD; NADH; PA(i-24:0/15:0); Pentadecanoyl-CoA; Phosphate; TG(i-24:0/15:0/i-14:0); Water

Reactions:
1. NADH + Dihydroxyacetone phosphate + Hydrogen Ion => NAD + Glycerol 3-phosphate; enzyme: Glycerol-3-phosphate dehydrogenase [NAD(+)], cytoplasmic (GPD1)
2. Isotetracosanoyl-CoA + Glycerol 3-phosphate => Coenzyme A + LPA(i-24:0/0:0); enzyme: Glycerol-3-phosphate acyltransferase 1, mitochondrial (GPAM)
3. Pentadecanoyl-CoA + LPA(i-24:0/0:0) => Coenzyme A + PA(i-24:0/15:0); enzyme: 1-acyl-sn-glycerol-3-phosphate acyltransferase alpha (AGPAT1)
4. Water + PA(i-24:0/15:0) => DG(i-24:0/15:0/0:0) + Phosphate; enzyme: Phosphatidate phosphatase LPIN1 (LPIN1)
5. Isotetradecanoyl-CoA + DG(i-24:0/15:0/0:0) => Coenzyme A + TG(i-24:0/15:0/i-14:0); enzyme: Diacylglycerol O-acyltransferase 1 (DGAT1)

Linked pathways:
Glycolysis via Dihydroxyacetone phosphate

References:
PMID 18238778, PMID 21873652, PMID 16214399, PMID 8944226, PMID 24549054, PMID 7772607, PMID 14702039, PMID 17974005

Pathway: De Novo Triacylglycerol Biosynthesis TG(i-24:0/15:0/i-14:0) (SMP0042586, PW043490)